Lipoic acid Metabolism in Komagataella pastoris
Subsystem of Pichia pastoris GEM model (Ampholyt/ppa-yli-comparison), a genome-scale metabolic model of Komagataella pastoris. It holds 6 reactions.

1. octanoyl-[acp]:protein N6-octanoyltransferase (OACPN6OT)
   Octanoyl-ACP + Apoprotein <-> H+ + acyl carrier protein + Enzyme N6-(octanoyl)lysine  (mitochondria)

2. lipoyl-[acp]:protein N6-lipoyltransferase (LPACPN6LPT)
   Apoprotein + Lipoyl-[acp] <-> acyl carrier protein + Lipoamide  (mitochondria)

3. protein N6-(octanoyl)lysine:sulfur sulfurtransferase (PN6OLST)
   2 S-Adenosyl-L-methionine + Enzyme N6-(octanoyl)lysine + 2 Sulfur <-> Lipoamide + 2 L-Methionine + 2 5'-Deoxyadenosine  (mitochondria)

4. octanoyl-[acp]:sulfur sulfurtransferase (OACPSST)
   2 S-Adenosyl-L-methionine + Octanoyl-ACP + 2 Sulfur <-> 2 L-Methionine + 2 5'-Deoxyadenosine + Lipoyl-[acp]  (mitochondria)

5. ATP:lipoate adenylyltransferase (LPTAYYLT)
   H+ + ATP + Lipoate <-> Diphosphate + Lipoyl-AMP  (cytosol)

6. lipoate protein ligase (LPPROTL)
   Lipoyl-AMP + Apoprotein <-> 2 H+ + AMP + Protein N6-(lipoyl)lysine  (cytosol)